One subsystem of EMBL GEMs Parabacteroides goldsteinii DSM 19448 WAL 12034, a genome-scale metabolic model of Parabacteroides goldsteinii DSM 19448 WAL 12034: 22 reactions and 23 genes.
The model file names no subsystems; reactions are grouped by the subsystem or pathway that their identifiers have in BiGG, VMH, KEGG or MetaCyc, so a group may be only a fragment of its pathway.

1. Adenylosuccinate synthase, EC 6.3.4.4
   L-Aspartate + GTP + IMP => N6-(1,2-Dicarboxyethyl)-AMP + GDP + 2 H+ + Phosphate  (cytosol)
   Genes: K6V26_RS16995

2. Adenylsuccinate lyase, EC 4.3.2.2
   N6-(1,2-Dicarboxyethyl)-AMP <=> AMP + Fumarate  (cytosol)
   Genes: purB

3. Adenylosuccinate lyase, EC 4.3.2.2
   (S)-2-[5-Amino-1-(5-phospho-D-ribosyl)imidazole-4-carboxamido]succinate <=> 5-Amino-1-(5-Phospho-D-ribosyl)imidazole-4-carboxamide + Fumarate  (cytosol)
   Genes: purB

4. Phosphoribosylaminoimidazolecarboxamide formyltransferase, EC 2.1.2.3
   10-Formyltetrahydrofolate + 5-Amino-1-(5-Phospho-D-ribosyl)imidazole-4-carboxamide <=> 5-Formamido-1-(5-phospho-D-ribosyl)imidazole-4-carboxamide + 5,6,7,8-Tetrahydrofolate  (cytosol)
   Genes: WP_009860017.1 or WP_046145083.1

5. IMP cyclohydrolase, EC 3.5.4.10
   H2O + IMP <=> 5-Formamido-1-(5-phospho-D-ribosyl)imidazole-4-carboxamide  (cytosol)
   Genes: WP_009860017.1 or WP_046145083.1

6. Phosphoribosylglycinamide formyltransferase, EC 2.1.2.2
   10-Formyltetrahydrofolate + N1-(5-Phospho-D-ribosyl)glycinamide <=> N2-Formyl-N1-(5-phospho-D-ribosyl)glycinamide + H+ + 5,6,7,8-Tetrahydrofolate  (cytosol)
   Genes: purN

7. Phosphoribosylformylglycinamidine synthase, EC 6.3.5.3
   ATP + N2-Formyl-N1-(5-phospho-D-ribosyl)glycinamide + L-Glutamine + H2O => ADP + 2-(Formamido)-N1-(5-phospho-D-ribosyl)acetamidine + L-Glutamate + H+ + Phosphate  (cytosol)
   Genes: WP_046146232.1

8. Phosphoribosylaminoimidazole synthase, EC 6.3.3.1
   ATP + 2-(Formamido)-N1-(5-phospho-D-ribosyl)acetamidine => ADP + 5-amino-1-(5-phospho-D-ribosyl)imidazole + 2 H+ + Phosphate  (cytosol)
   Genes: WP_046147736.1

9. Aspartate carbamoyltransferase, EC 2.1.3.2
   L-Aspartate + Carbamoyl phosphate => N-Carbamoyl-L-aspartate + H+ + Phosphate  (cytosol)
   Genes: pyrB or WP_046147429.1 or (pyrI and pyrB)

10. Dihydroorotase, EC 3.5.2.3
   (S)-Dihydroorotate + H2O <=> N-Carbamoyl-L-aspartate + H+  (cytosol)
   Genes: WP_046147275.1 or WP_046147429.1

11. CTP synthase (glutamine), EC 6.3.4.2
   ATP + L-Glutamine + H2O + UTP => ADP + CTP + L-Glutamate + 2 H+ + Phosphate  (cytosol)
   Genes: WP_007657611.1

12. Dihydroorotic acid (menaquinone-8)
   (S)-Dihydroorotate + Menaquinone 8 => Menaquinol 8 + Orotate  (cytosol)
   Genes: K6V26_RS09855 and WP_010803086.1

13. Orotate phosphoribosyltransferase, EC 2.4.2.10
   Orotidine 5'-phosphate + Diphosphate <=> Orotate + 5-Phospho-alpha-D-ribose 1-diphosphate  (cytosol)
   Genes: pyrE

14. Glutamine phosphoribosyldiphosphate amidotransferase, EC 2.4.2.14
   L-Glutamine + H2O + 5-Phospho-alpha-D-ribose 1-diphosphate => L-Glutamate + Diphosphate + 5-Phospho-beta-D-ribosylamine  (cytosol)
   Genes: K6V26_RS05600 or WP_046147431.1

15. Phosphoribosylglycinamide synthase, EC 6.3.4.13
   ATP + Glycine + 5-Phospho-beta-D-ribosylamine <=> ADP + N1-(5-Phospho-D-ribosyl)glycinamide + H+ + Phosphate  (cytosol)
   Genes: WP_046145944.1

16. Dihydoorotic acid dehydrogenase  irreversible, EC 1.3.99.11
   (S)-Dihydroorotate + O2 => Hydrogen peroxide + Orotate  (cytosol)
   Genes: K6V26_RS09855 and WP_010803086.1

17. IMP dehydrogenase, EC 1.1.1.205
   H2O + IMP + NAD+ => H+ + NADH + Xanthosine 5'-phosphate  (cytosol)
   Genes: WP_009859574.1

18. GMP synthase, EC 6.3.5.2
   ATP + Ammonium + Xanthosine 5'-phosphate => AMP + GMP + 2 H+ + Diphosphate  (cytosol)
   Genes: WP_007657711.1

19. Guanylate kinase  GMPdATP, EC 2.7.4.8
   DATP + GMP <=> DADP + GDP  (cytosol)
   Genes: WP_007657745.1

20. GMP synthase, EC 6.3.5.2
   ATP + L-Glutamine + H2O + Xanthosine 5'-phosphate => AMP + L-Glutamate + GMP + 2 H+ + Diphosphate  (cytosol)
   Genes: WP_007657711.1

21. Orotidine-5'-phosphate decarboxylase, EC 4.1.1.23
   H+ + Orotidine 5'-phosphate => CO2 + UMP  (cytosol)
   Genes: WP_046147735.1

22. Phosphoribosylaminoimidazolesuccinocarboxamide synthase, EC 6.3.2.6
   5-amino-1-(5-phospho-D-ribosyl)imidazole-4-carboxylate + L-Aspartate + ATP => (S)-2-[5-Amino-1-(5-phospho-D-ribosyl)imidazole-4-carboxamido]succinate + ADP + H+ + Phosphate  (cytosol)
   Genes: WP_046147803.1

Genes: purB, K6V26_RS16995, WP_009860017.1, WP_046145083.1, pyrB, WP_046147429.1, pyrI, WP_007657611.1, K6V26_RS09855, WP_010803086.1, WP_046147275.1, purN, WP_007657745.1, K6V26_RS05600, WP_046147431.1, WP_007657711.1, WP_009859574.1, WP_046147735.1, pyrE, WP_046145944.1, WP_046147736.1, WP_046147803.1, WP_046146232.1

Subsystem: Purine and Pyrimidine Biosynthesis